Other Amino Acid Metabolism in an organism or community that the file does not name
Subsystem of P2_D5 (Mvgnu/glyclact), a genome-scale metabolic model of an organism or community that the file does not name. It holds 4 reactions and 7 genes.
The model file names no subsystems; reactions are grouped by the subsystem or pathway that their identifiers have in BiGG, VMH, KEGG or MetaCyc, so a group may be only a fragment of its pathway.

1. Amidase (AMID4), EC 3.5.1.4
   Acetamide + H2O => Acetate + Ammonium  (cytosol)
   Genes: NAIGPMMC_00441 or NAIGPMMC_00854 or NAIGPMMC_04204
   Rhea 45048, 45049; KEGG R00321; MetaNetX MNXR95815

2. Choline dehydrogenase (CHOLD), EC 1.1.1.1
   Choline + NAD+ => Betaine aldehyde + H+ + NADH  (cytosol)
   Genes: NAIGPMMC_00584 or NAIGPMMC_01501
   Rhea 33051, 33052; KEGG R08557; MetaNetX MNXR96697

3. D amino acid oxidase (DALAOX), EC 1.4.3.19, 1.4.3.3
   D-Alanine + H2O + O2 => Hydrogen peroxide + Ammonium + Pyruvate  (cytosol)
   Genes: NAIGPMMC_00024
   Rhea 22688, 22689; KEGG R05861; MetaNetX MNXR97134

4. G glutamyltransferase (GTMLT), EC 2.3.2.2
   L-Alanine + Reduced glutathione => Cys Gly + 5 L Glutamyl L alanine  (cytosol)
   Genes: NAIGPMMC_02693
   MetaNetX MNXR100451